model (SysBioChalmers/EnzymeConstrained_humanModels): Transport reactions (part 2 of 14)
Organism: Homo sapiens
2653 reactions and 556 genes.

158. HMR_7951
   dehydroepiandrosterone sulfate [cytosol] ⇌ dehydroepiandrosterone sulfate [endoplasmic reticulum]

159. Dhea Transport by ABCa11
   ATP [cytosol] + dehydroepiandrosterone sulfate [cytosol] + H2O [cytosol] → ADP [cytosol] + dehydroepiandrosterone sulfate [extracellular] + H+ [cytosol] + Pi [cytosol]
   Genes: ABCC11

160. HMR_6249
   dehydroepiandrosterone sulfate [extracellular] → dehydroepiandrosterone sulfate [cytosol]
   Genes: ABCC11 or SLCO2B1
   Evidence: PMID 12883891, 12856180, 11023036, 1554704, 18021224, 4553030, 793184, 8725559, 8781017, 12739169

161. HMR_8847
   dehydroepiandrosterone sulfate [extracellular] + HCO3- [cytosol] → dehydroepiandrosterone sulfate [cytosol] + HCO3- [extracellular]
   Genes: SLCO1A2 or SLCO1B3 or SLCO1B1 or SLCO2B1

162. HMR_6139
   glutathionyl-leukotriene C4 [cytosol] + HCO3- [cytosol] + LTD4 [extracellular] ⇌ glutathionyl-leukotriene C4 [extracellular] + HCO3- [extracellular] + LTD4 [cytosol]
   Genes: SLCO1B1
   Evidence: PMID 14579113, 11076396

163. HMR_6145
   glutathionyl-leukotriene C4 [cytosol] + HCO3- [cytosol] + thromboxane B2 [extracellular] ⇌ glutathionyl-leukotriene C4 [extracellular] + HCO3- [extracellular] + thromboxane B2 [cytosol]
   Genes: SLCO1B1
   Evidence: PMID 14579113, 11076396

164. HMR_6148
   glutathionyl-leukotriene C4 [cytosol] + HCO3- [cytosol] + leukotriene A4 [extracellular] ⇌ glutathionyl-leukotriene C4 [extracellular] + HCO3- [extracellular] + leukotriene A4 [cytosol]
   Genes: SLCO1B1
   Evidence: PMID 14579113, 11076396

165. HMR_6151
   glutathionyl-leukotriene C4 [cytosol] + HCO3- [cytosol] + leukotriene B4 [extracellular] ⇌ glutathionyl-leukotriene C4 [extracellular] + HCO3- [extracellular] + leukotriene B4 [cytosol]
   Genes: SLCO1B1
   Evidence: PMID 14579113, 11076396

166. HMR_6154
   glutathionyl-leukotriene C4 [cytosol] + HCO3- [cytosol] + leukotriene E4 [extracellular] ⇌ glutathionyl-leukotriene C4 [extracellular] + HCO3- [extracellular] + leukotriene E4 [cytosol]
   Genes: SLCO1B1
   Evidence: PMID 14579113, 11076396

167. HMR_6157
   glutathionyl-leukotriene C4 [cytosol] + HCO3- [cytosol] + leukotriene F4 [extracellular] ⇌ glutathionyl-leukotriene C4 [extracellular] + HCO3- [extracellular] + leukotriene F4 [cytosol]
   Genes: SLCO1B1
   Evidence: PMID 14579113, 11076396

168. HMR_6163
   glutathionyl-leukotriene C4 [cytosol] + HCO3- [cytosol] + prostaglandin A1 [extracellular] ⇌ glutathionyl-leukotriene C4 [extracellular] + HCO3- [extracellular] + prostaglandin A1 [cytosol]
   Genes: SLCO1B1
   Evidence: PMID 14579113, 11076396

169. HMR_6166
   glutathionyl-leukotriene C4 [cytosol] + HCO3- [cytosol] + prostaglandin A2 [extracellular] ⇌ glutathionyl-leukotriene C4 [extracellular] + HCO3- [extracellular] + prostaglandin A2 [cytosol]
   Genes: SLCO1B1
   Evidence: PMID 14579113, 11076396

170. HMR_6169
   glutathionyl-leukotriene C4 [cytosol] + HCO3- [cytosol] + prostaglandin B1 [extracellular] ⇌ glutathionyl-leukotriene C4 [extracellular] + HCO3- [extracellular] + prostaglandin B1 [cytosol]
   Genes: SLCO1B1
   Evidence: PMID 14579113, 11076396

171. HMR_6172
   glutathionyl-leukotriene C4 [cytosol] + HCO3- [cytosol] + prostaglandin B2 [extracellular] ⇌ glutathionyl-leukotriene C4 [extracellular] + HCO3- [extracellular] + prostaglandin B2 [cytosol]
   Genes: SLCO1B1
   Evidence: PMID 14579113, 11076396

172. HMR_6175
   glutathionyl-leukotriene C4 [cytosol] + HCO3- [cytosol] + prostaglandin C1 [extracellular] ⇌ glutathionyl-leukotriene C4 [extracellular] + HCO3- [extracellular] + prostaglandin C1 [cytosol]
   Genes: SLCO1B1
   Evidence: PMID 14579113, 11076396

173. HMR_6178
   glutathionyl-leukotriene C4 [cytosol] + HCO3- [cytosol] + prostaglandin C2 [extracellular] ⇌ glutathionyl-leukotriene C4 [extracellular] + HCO3- [extracellular] + prostaglandin C2 [cytosol]
   Genes: SLCO1B1
   Evidence: PMID 14579113, 11076396

174. HMR_6181
   glutathionyl-leukotriene C4 [cytosol] + HCO3- [cytosol] + prostaglandin D1 [extracellular] ⇌ glutathionyl-leukotriene C4 [extracellular] + HCO3- [extracellular] + prostaglandin D1 [cytosol]
   Genes: SLCO1B1
   Evidence: PMID 14579113, 11076396

175. HMR_6184
   glutathionyl-leukotriene C4 [cytosol] + HCO3- [cytosol] + prostaglandin D2 [extracellular] ⇌ glutathionyl-leukotriene C4 [extracellular] + HCO3- [extracellular] + prostaglandin D2 [cytosol]
   Genes: SLCO1B1
   Evidence: PMID 14579113, 11076396

176. HMR_6187
   glutathionyl-leukotriene C4 [cytosol] + HCO3- [cytosol] + prostaglandin D3 [extracellular] ⇌ glutathionyl-leukotriene C4 [extracellular] + HCO3- [extracellular] + prostaglandin D3 [cytosol]
   Genes: SLCO1B1
   Evidence: PMID 14579113, 11076396

177. HMR_6190
   glutathionyl-leukotriene C4 [cytosol] + HCO3- [cytosol] + prostaglandin E1 [extracellular] ⇌ glutathionyl-leukotriene C4 [extracellular] + HCO3- [extracellular] + prostaglandin E1 [cytosol]
   Genes: SLCO1B1
   Evidence: PMID 14579113, 11076396

178. HMR_6193
   glutathionyl-leukotriene C4 [cytosol] + HCO3- [cytosol] + prostaglandin E3 [extracellular] ⇌ glutathionyl-leukotriene C4 [extracellular] + HCO3- [extracellular] + prostaglandin E3 [cytosol]
   Genes: SLCO1B1
   Evidence: PMID 14579113, 11076396

179. HMR_6196
   glutathionyl-leukotriene C4 [cytosol] + HCO3- [cytosol] + prostaglandin F1alpha [extracellular] ⇌ glutathionyl-leukotriene C4 [extracellular] + HCO3- [extracellular] + prostaglandin F1alpha [cytosol]
   Genes: SLCO1B1
   Evidence: PMID 14579113, 11076396

180. HMR_6199
   glutathionyl-leukotriene C4 [cytosol] + HCO3- [cytosol] + prostaglandin F2alpha [extracellular] ⇌ glutathionyl-leukotriene C4 [extracellular] + HCO3- [extracellular] + prostaglandin F2alpha [cytosol]
   Genes: SLCO1B1
   Evidence: PMID 14579113, 11076396

181. HMR_6202
   glutathionyl-leukotriene C4 [cytosol] + HCO3- [cytosol] + prostaglandin F2beta [extracellular] ⇌ glutathionyl-leukotriene C4 [extracellular] + HCO3- [extracellular] + prostaglandin F2beta [cytosol]
   Genes: SLCO1B1
   Evidence: PMID 14579113, 11076396

182. HMR_6205
   glutathionyl-leukotriene C4 [cytosol] + HCO3- [cytosol] + prostaglandin G2 [extracellular] ⇌ glutathionyl-leukotriene C4 [extracellular] + HCO3- [extracellular] + prostaglandin G2 [cytosol]
   Genes: SLCO1B1
   Evidence: PMID 14579113, 11076396

183. HMR_6208
   glutathionyl-leukotriene C4 [cytosol] + HCO3- [cytosol] + prostaglandin H2 [extracellular] ⇌ glutathionyl-leukotriene C4 [extracellular] + HCO3- [extracellular] + prostaglandin H2 [cytosol]
   Genes: SLCO1B1
   Evidence: PMID 14579113, 11076396

184. HMR_6211
   glutathionyl-leukotriene C4 [cytosol] + HCO3- [cytosol] + prostaglandin I2 [extracellular] ⇌ glutathionyl-leukotriene C4 [extracellular] + HCO3- [extracellular] + prostaglandin I2 [cytosol]
   Genes: SLCO1B1
   Evidence: PMID 14579113, 11076396

185. HMR_6140
   HCO3- [cytosol] + LTD4 [extracellular] + S-glutathionyl-2-4-dinitrobenzene [cytosol] ⇌ HCO3- [extracellular] + LTD4 [cytosol] + S-glutathionyl-2-4-dinitrobenzene [extracellular]
   Genes: SLCO1B1
   Evidence: PMID 14579113, 11076396

186. HMR_6141
   HCO3- [cytosol] + LTD4 [extracellular] + S-glutathionyl-ethacrynic acid [cytosol] ⇌ HCO3- [extracellular] + LTD4 [cytosol] + S-glutathionyl-ethacrynic acid [extracellular]
   Genes: SLCO1B1
   Evidence: PMID 14579113, 11076396

187. HMR_6146
   HCO3- [cytosol] + S-glutathionyl-2-4-dinitrobenzene [cytosol] + thromboxane B2 [extracellular] ⇌ HCO3- [extracellular] + S-glutathionyl-2-4-dinitrobenzene [extracellular] + thromboxane B2 [cytosol]
   Genes: SLCO1B1
   Evidence: PMID 14579113, 11076396

188. HMR_6147
   HCO3- [cytosol] + S-glutathionyl-ethacrynic acid [cytosol] + thromboxane B2 [extracellular] ⇌ HCO3- [extracellular] + S-glutathionyl-ethacrynic acid [extracellular] + thromboxane B2 [cytosol]
   Genes: SLCO1B1
   Evidence: PMID 14579113, 11076396

189. HMR_6149
   HCO3- [cytosol] + leukotriene A4 [extracellular] + S-glutathionyl-2-4-dinitrobenzene [cytosol] ⇌ HCO3- [extracellular] + leukotriene A4 [cytosol] + S-glutathionyl-2-4-dinitrobenzene [extracellular]
   Genes: SLCO1B1
   Evidence: PMID 14579113, 11076396

190. HMR_6150
   HCO3- [cytosol] + leukotriene A4 [extracellular] + S-glutathionyl-ethacrynic acid [cytosol] ⇌ HCO3- [extracellular] + leukotriene A4 [cytosol] + S-glutathionyl-ethacrynic acid [extracellular]
   Genes: SLCO1B1
   Evidence: PMID 14579113, 11076396

191. HMR_6152
   HCO3- [cytosol] + leukotriene B4 [extracellular] + S-glutathionyl-2-4-dinitrobenzene [cytosol] ⇌ HCO3- [extracellular] + leukotriene B4 [cytosol] + S-glutathionyl-2-4-dinitrobenzene [extracellular]
   Genes: SLCO1B1
   Evidence: PMID 14579113, 11076396

192. HMR_6153
   HCO3- [cytosol] + leukotriene B4 [extracellular] + S-glutathionyl-ethacrynic acid [cytosol] ⇌ HCO3- [extracellular] + leukotriene B4 [cytosol] + S-glutathionyl-ethacrynic acid [extracellular]
   Genes: SLCO1B1
   Evidence: PMID 14579113, 11076396

193. HMR_6155
   HCO3- [cytosol] + leukotriene E4 [extracellular] + S-glutathionyl-2-4-dinitrobenzene [cytosol] ⇌ HCO3- [extracellular] + leukotriene E4 [cytosol] + S-glutathionyl-2-4-dinitrobenzene [extracellular]
   Genes: SLCO1B1
   Evidence: PMID 14579113, 11076396

194. HMR_6156
   HCO3- [cytosol] + leukotriene E4 [extracellular] + S-glutathionyl-ethacrynic acid [cytosol] ⇌ HCO3- [extracellular] + leukotriene E4 [cytosol] + S-glutathionyl-ethacrynic acid [extracellular]
   Genes: SLCO1B1
   Evidence: PMID 14579113, 11076396

195. HMR_6158
   HCO3- [cytosol] + leukotriene F4 [extracellular] + S-glutathionyl-2-4-dinitrobenzene [cytosol] ⇌ HCO3- [extracellular] + leukotriene F4 [cytosol] + S-glutathionyl-2-4-dinitrobenzene [extracellular]
   Genes: SLCO1B1
   Evidence: PMID 14579113, 11076396

196. HMR_6159
   HCO3- [cytosol] + leukotriene F4 [extracellular] + S-glutathionyl-ethacrynic acid [cytosol] ⇌ HCO3- [extracellular] + leukotriene F4 [cytosol] + S-glutathionyl-ethacrynic acid [extracellular]
   Genes: SLCO1B1
   Evidence: PMID 14579113, 11076396

197. HMR_6164
   HCO3- [cytosol] + prostaglandin A1 [extracellular] + S-glutathionyl-2-4-dinitrobenzene [cytosol] ⇌ HCO3- [extracellular] + prostaglandin A1 [cytosol] + S-glutathionyl-2-4-dinitrobenzene [extracellular]
   Genes: SLCO1B1
   Evidence: PMID 14579113, 11076396

198. HMR_6165
   HCO3- [cytosol] + prostaglandin A1 [extracellular] + S-glutathionyl-ethacrynic acid [cytosol] ⇌ HCO3- [extracellular] + prostaglandin A1 [cytosol] + S-glutathionyl-ethacrynic acid [extracellular]
   Genes: SLCO1B1
   Evidence: PMID 14579113, 11076396

199. HMR_6167
   HCO3- [cytosol] + prostaglandin A2 [extracellular] + S-glutathionyl-2-4-dinitrobenzene [cytosol] ⇌ HCO3- [extracellular] + prostaglandin A2 [cytosol] + S-glutathionyl-2-4-dinitrobenzene [extracellular]
   Genes: SLCO1B1
   Evidence: PMID 14579113, 11076396

200. HMR_6168
   HCO3- [cytosol] + prostaglandin A2 [extracellular] + S-glutathionyl-ethacrynic acid [cytosol] ⇌ HCO3- [extracellular] + prostaglandin A2 [cytosol] + S-glutathionyl-ethacrynic acid [extracellular]
   Genes: SLCO1B1
   Evidence: PMID 14579113, 11076396

201. HMR_6170
   HCO3- [cytosol] + prostaglandin B1 [extracellular] + S-glutathionyl-2-4-dinitrobenzene [cytosol] ⇌ HCO3- [extracellular] + prostaglandin B1 [cytosol] + S-glutathionyl-2-4-dinitrobenzene [extracellular]
   Genes: SLCO1B1
   Evidence: PMID 14579113, 11076396

202. HMR_6171
   HCO3- [cytosol] + prostaglandin B1 [extracellular] + S-glutathionyl-ethacrynic acid [cytosol] ⇌ HCO3- [extracellular] + prostaglandin B1 [cytosol] + S-glutathionyl-ethacrynic acid [extracellular]
   Genes: SLCO1B1
   Evidence: PMID 14579113, 11076396

203. HMR_6173
   HCO3- [cytosol] + prostaglandin B2 [extracellular] + S-glutathionyl-2-4-dinitrobenzene [cytosol] ⇌ HCO3- [extracellular] + prostaglandin B2 [cytosol] + S-glutathionyl-2-4-dinitrobenzene [extracellular]
   Genes: SLCO1B1
   Evidence: PMID 14579113, 11076396

204. HMR_6174
   HCO3- [cytosol] + prostaglandin B2 [extracellular] + S-glutathionyl-ethacrynic acid [cytosol] ⇌ HCO3- [extracellular] + prostaglandin B2 [cytosol] + S-glutathionyl-ethacrynic acid [extracellular]
   Genes: SLCO1B1
   Evidence: PMID 14579113, 11076396

205. HMR_6176
   HCO3- [cytosol] + prostaglandin C1 [extracellular] + S-glutathionyl-2-4-dinitrobenzene [cytosol] ⇌ HCO3- [extracellular] + prostaglandin C1 [cytosol] + S-glutathionyl-2-4-dinitrobenzene [extracellular]
   Genes: SLCO1B1
   Evidence: PMID 14579113, 11076396

206. HMR_6177
   HCO3- [cytosol] + prostaglandin C1 [extracellular] + S-glutathionyl-ethacrynic acid [cytosol] ⇌ HCO3- [extracellular] + prostaglandin C1 [cytosol] + S-glutathionyl-ethacrynic acid [extracellular]
   Genes: SLCO1B1
   Evidence: PMID 14579113, 11076396

207. HMR_6179
   HCO3- [cytosol] + prostaglandin C2 [extracellular] + S-glutathionyl-2-4-dinitrobenzene [cytosol] ⇌ HCO3- [extracellular] + prostaglandin C2 [cytosol] + S-glutathionyl-2-4-dinitrobenzene [extracellular]
   Genes: SLCO1B1
   Evidence: PMID 14579113, 11076396

208. HMR_6180
   HCO3- [cytosol] + prostaglandin C2 [extracellular] + S-glutathionyl-ethacrynic acid [cytosol] ⇌ HCO3- [extracellular] + prostaglandin C2 [cytosol] + S-glutathionyl-ethacrynic acid [extracellular]
   Genes: SLCO1B1
   Evidence: PMID 14579113, 11076396

209. HMR_6182
   HCO3- [cytosol] + prostaglandin D1 [extracellular] + S-glutathionyl-2-4-dinitrobenzene [cytosol] ⇌ HCO3- [extracellular] + prostaglandin D1 [cytosol] + S-glutathionyl-2-4-dinitrobenzene [extracellular]
   Genes: SLCO1B1
   Evidence: PMID 14579113, 11076396

210. HMR_6183
   HCO3- [cytosol] + prostaglandin D1 [extracellular] + S-glutathionyl-ethacrynic acid [cytosol] ⇌ HCO3- [extracellular] + prostaglandin D1 [cytosol] + S-glutathionyl-ethacrynic acid [extracellular]
   Genes: SLCO1B1
   Evidence: PMID 14579113, 11076396

211. HMR_6185
   HCO3- [cytosol] + prostaglandin D2 [extracellular] + S-glutathionyl-2-4-dinitrobenzene [cytosol] ⇌ HCO3- [extracellular] + prostaglandin D2 [cytosol] + S-glutathionyl-2-4-dinitrobenzene [extracellular]
   Genes: SLCO1B1
   Evidence: PMID 14579113, 11076396

212. HMR_6186
   HCO3- [cytosol] + prostaglandin D2 [extracellular] + S-glutathionyl-ethacrynic acid [cytosol] ⇌ HCO3- [extracellular] + prostaglandin D2 [cytosol] + S-glutathionyl-ethacrynic acid [extracellular]
   Genes: SLCO1B1
   Evidence: PMID 14579113, 11076396

213. HMR_6188
   HCO3- [cytosol] + prostaglandin D3 [extracellular] + S-glutathionyl-2-4-dinitrobenzene [cytosol] ⇌ HCO3- [extracellular] + prostaglandin D3 [cytosol] + S-glutathionyl-2-4-dinitrobenzene [extracellular]
   Genes: SLCO1B1
   Evidence: PMID 14579113, 11076396

214. HMR_6189
   HCO3- [cytosol] + prostaglandin D3 [extracellular] + S-glutathionyl-ethacrynic acid [cytosol] ⇌ HCO3- [extracellular] + prostaglandin D3 [cytosol] + S-glutathionyl-ethacrynic acid [extracellular]
   Genes: SLCO1B1
   Evidence: PMID 14579113, 11076396

215. HMR_6191
   HCO3- [cytosol] + prostaglandin E1 [extracellular] + S-glutathionyl-2-4-dinitrobenzene [cytosol] ⇌ HCO3- [extracellular] + prostaglandin E1 [cytosol] + S-glutathionyl-2-4-dinitrobenzene [extracellular]
   Genes: SLCO1B1
   Evidence: PMID 14579113, 11076396

216. HMR_6192
   HCO3- [cytosol] + prostaglandin E1 [extracellular] + S-glutathionyl-ethacrynic acid [cytosol] ⇌ HCO3- [extracellular] + prostaglandin E1 [cytosol] + S-glutathionyl-ethacrynic acid [extracellular]
   Genes: SLCO1B1
   Evidence: PMID 14579113, 11076396

217. HMR_6194
   HCO3- [cytosol] + prostaglandin E3 [extracellular] + S-glutathionyl-2-4-dinitrobenzene [cytosol] ⇌ HCO3- [extracellular] + prostaglandin E3 [cytosol] + S-glutathionyl-2-4-dinitrobenzene [extracellular]
   Genes: SLCO1B1
   Evidence: PMID 14579113, 11076396

218. HMR_6195
   HCO3- [cytosol] + prostaglandin E3 [extracellular] + S-glutathionyl-ethacrynic acid [cytosol] ⇌ HCO3- [extracellular] + prostaglandin E3 [cytosol] + S-glutathionyl-ethacrynic acid [extracellular]
   Genes: SLCO1B1
   Evidence: PMID 14579113, 11076396

219. HMR_6197
   HCO3- [cytosol] + prostaglandin F1alpha [extracellular] + S-glutathionyl-2-4-dinitrobenzene [cytosol] ⇌ HCO3- [extracellular] + prostaglandin F1alpha [cytosol] + S-glutathionyl-2-4-dinitrobenzene [extracellular]
   Genes: SLCO1B1
   Evidence: PMID 14579113, 11076396

220. HMR_6198
   HCO3- [cytosol] + prostaglandin F1alpha [extracellular] + S-glutathionyl-ethacrynic acid [cytosol] ⇌ HCO3- [extracellular] + prostaglandin F1alpha [cytosol] + S-glutathionyl-ethacrynic acid [extracellular]
   Genes: SLCO1B1
   Evidence: PMID 14579113, 11076396

221. HMR_6200
   HCO3- [cytosol] + prostaglandin F2alpha [extracellular] + S-glutathionyl-2-4-dinitrobenzene [cytosol] ⇌ HCO3- [extracellular] + prostaglandin F2alpha [cytosol] + S-glutathionyl-2-4-dinitrobenzene [extracellular]
   Genes: SLCO1B1
   Evidence: PMID 14579113, 11076396

222. HMR_6201
   HCO3- [cytosol] + prostaglandin F2alpha [extracellular] + S-glutathionyl-ethacrynic acid [cytosol] ⇌ HCO3- [extracellular] + prostaglandin F2alpha [cytosol] + S-glutathionyl-ethacrynic acid [extracellular]
   Genes: SLCO1B1
   Evidence: PMID 14579113, 11076396

223. HMR_6203
   HCO3- [cytosol] + prostaglandin F2beta [extracellular] + S-glutathionyl-2-4-dinitrobenzene [cytosol] ⇌ HCO3- [extracellular] + prostaglandin F2beta [cytosol] + S-glutathionyl-2-4-dinitrobenzene [extracellular]
   Genes: SLCO1B1
   Evidence: PMID 14579113, 11076396

224. HMR_6204
   HCO3- [cytosol] + prostaglandin F2beta [extracellular] + S-glutathionyl-ethacrynic acid [cytosol] ⇌ HCO3- [extracellular] + prostaglandin F2beta [cytosol] + S-glutathionyl-ethacrynic acid [extracellular]
   Genes: SLCO1B1
   Evidence: PMID 14579113, 11076396

225. HMR_6206
   HCO3- [cytosol] + prostaglandin G2 [extracellular] + S-glutathionyl-2-4-dinitrobenzene [cytosol] ⇌ HCO3- [extracellular] + prostaglandin G2 [cytosol] + S-glutathionyl-2-4-dinitrobenzene [extracellular]
   Genes: SLCO1B1
   Evidence: PMID 14579113, 11076396

226. HMR_6207
   HCO3- [cytosol] + prostaglandin G2 [extracellular] + S-glutathionyl-ethacrynic acid [cytosol] ⇌ HCO3- [extracellular] + prostaglandin G2 [cytosol] + S-glutathionyl-ethacrynic acid [extracellular]
   Genes: SLCO1B1
   Evidence: PMID 14579113, 11076396

227. HMR_6209
   HCO3- [cytosol] + prostaglandin H2 [extracellular] + S-glutathionyl-2-4-dinitrobenzene [cytosol] ⇌ HCO3- [extracellular] + prostaglandin H2 [cytosol] + S-glutathionyl-2-4-dinitrobenzene [extracellular]
   Genes: SLCO1B1
   Evidence: PMID 14579113, 11076396

228. HMR_6210
   HCO3- [cytosol] + prostaglandin H2 [extracellular] + S-glutathionyl-ethacrynic acid [cytosol] ⇌ HCO3- [extracellular] + prostaglandin H2 [cytosol] + S-glutathionyl-ethacrynic acid [extracellular]
   Genes: SLCO1B1
   Evidence: PMID 14579113, 11076396

229. HMR_6212
   HCO3- [cytosol] + prostaglandin I2 [extracellular] + S-glutathionyl-2-4-dinitrobenzene [cytosol] ⇌ HCO3- [extracellular] + prostaglandin I2 [cytosol] + S-glutathionyl-2-4-dinitrobenzene [extracellular]
   Genes: SLCO1B1
   Evidence: PMID 14579113, 11076396

230. HMR_6213
   HCO3- [cytosol] + prostaglandin I2 [extracellular] + S-glutathionyl-ethacrynic acid [cytosol] ⇌ HCO3- [extracellular] + prostaglandin I2 [cytosol] + S-glutathionyl-ethacrynic acid [extracellular]
   Genes: SLCO1B1
   Evidence: PMID 14579113, 11076396

231. HMR_6221
   GSH [cytosol] + HCO3- [cytosol] + leukotriene A4 [extracellular] ⇌ GSH [extracellular] + HCO3- [extracellular] + leukotriene A4 [cytosol]
   Genes: SLCO2A1
   Evidence: PMID 11076394, 11076396, 14579113

232. HMR_6222
   GSH [cytosol] + HCO3- [cytosol] + leukotriene B4 [extracellular] ⇌ GSH [extracellular] + HCO3- [extracellular] + leukotriene B4 [cytosol]
   Genes: SLCO2A1
   Evidence: PMID 11076394, 11076396, 14579113

233. HMR_6223
   GSH [cytosol] + HCO3- [cytosol] + leukotriene F4 [extracellular] ⇌ GSH [extracellular] + HCO3- [extracellular] + leukotriene F4 [cytosol]
   Genes: SLCO2A1
   Evidence: PMID 11076394, 11076396, 14579113

234. HMR_6224
   GSH [cytosol] + HCO3- [cytosol] + prostaglandin A1 [extracellular] ⇌ GSH [extracellular] + HCO3- [extracellular] + prostaglandin A1 [cytosol]
   Genes: SLCO2A1
   Evidence: PMID 11076394, 11076396, 14579113

235. HMR_6225
   GSH [cytosol] + HCO3- [cytosol] + prostaglandin A2 [extracellular] ⇌ GSH [extracellular] + HCO3- [extracellular] + prostaglandin A2 [cytosol]
   Genes: SLCO2A1
   Evidence: PMID 11076394, 11076396, 14579113

236. HMR_6226
   GSH [cytosol] + HCO3- [cytosol] + prostaglandin B1 [extracellular] ⇌ GSH [extracellular] + HCO3- [extracellular] + prostaglandin B1 [cytosol]
   Genes: SLCO2A1
   Evidence: PMID 11076394, 11076396, 14579113

237. HMR_6227
   GSH [cytosol] + HCO3- [cytosol] + prostaglandin B2 [extracellular] ⇌ GSH [extracellular] + HCO3- [extracellular] + prostaglandin B2 [cytosol]
   Genes: SLCO2A1
   Evidence: PMID 11076394, 11076396, 14579113

238. HMR_6228
   GSH [cytosol] + HCO3- [cytosol] + prostaglandin C1 [extracellular] ⇌ GSH [extracellular] + HCO3- [extracellular] + prostaglandin C1 [cytosol]
   Genes: SLCO2A1
   Evidence: PMID 11076394, 11076396, 14579113

239. HMR_6229
   GSH [cytosol] + HCO3- [cytosol] + prostaglandin C2 [extracellular] ⇌ GSH [extracellular] + HCO3- [extracellular] + prostaglandin C2 [cytosol]
   Genes: SLCO2A1
   Evidence: PMID 11076394, 11076396, 14579113

240. HMR_6230
   GSH [cytosol] + HCO3- [cytosol] + prostaglandin D1 [extracellular] ⇌ GSH [extracellular] + HCO3- [extracellular] + prostaglandin D1 [cytosol]
   Genes: SLCO2A1
   Evidence: PMID 11076394, 11076396, 14579113

241. HMR_6231
   GSH [cytosol] + HCO3- [cytosol] + prostaglandin D2 [extracellular] ⇌ GSH [extracellular] + HCO3- [extracellular] + prostaglandin D2 [cytosol]
   Genes: SLCO2A1
   Evidence: PMID 11076394, 11076396, 14579113

242. HMR_6232
   GSH [cytosol] + HCO3- [cytosol] + prostaglandin D3 [extracellular] ⇌ GSH [extracellular] + HCO3- [extracellular] + prostaglandin D3 [cytosol]
   Genes: SLCO2A1
   Evidence: PMID 11076394, 11076396, 14579113

243. HMR_6233
   GSH [cytosol] + HCO3- [cytosol] + prostaglandin E1 [extracellular] ⇌ GSH [extracellular] + HCO3- [extracellular] + prostaglandin E1 [cytosol]
   Genes: SLCO2A1
   Evidence: PMID 11076394, 11076396, 14579113

244. HMR_6234
   GSH [cytosol] + HCO3- [cytosol] + prostaglandin E3 [extracellular] ⇌ GSH [extracellular] + HCO3- [extracellular] + prostaglandin E3 [cytosol]
   Genes: SLCO2A1
   Evidence: PMID 11076394, 11076396, 14579113

245. HMR_6235
   GSH [cytosol] + HCO3- [cytosol] + prostaglandin F1alpha [extracellular] ⇌ GSH [extracellular] + HCO3- [extracellular] + prostaglandin F1alpha [cytosol]
   Genes: SLCO2A1
   Evidence: PMID 11076394, 11076396, 14579113

246. HMR_6236
   GSH [cytosol] + HCO3- [cytosol] + prostaglandin F2alpha [extracellular] ⇌ GSH [extracellular] + HCO3- [extracellular] + prostaglandin F2alpha [cytosol]
   Genes: SLCO2A1
   Evidence: PMID 11076394, 11076396, 14579113

247. HMR_6237
   GSH [cytosol] + HCO3- [cytosol] + prostaglandin F2beta [extracellular] ⇌ GSH [extracellular] + HCO3- [extracellular] + prostaglandin F2beta [cytosol]
   Genes: SLCO2A1
   Evidence: PMID 11076394, 11076396, 14579113

248. HMR_6238
   GSH [cytosol] + HCO3- [cytosol] + prostaglandin G2 [extracellular] ⇌ GSH [extracellular] + HCO3- [extracellular] + prostaglandin G2 [cytosol]
   Genes: SLCO2A1
   Evidence: PMID 11076394, 11076396, 14579113

249. HMR_6239
   GSH [cytosol] + HCO3- [cytosol] + prostaglandin H2 [extracellular] ⇌ GSH [extracellular] + HCO3- [extracellular] + prostaglandin H2 [cytosol]
   Genes: SLCO2A1
   Evidence: PMID 11076394, 11076396, 14579113

250. HMR_6240
   GSH [cytosol] + HCO3- [cytosol] + prostaglandin I2 [extracellular] ⇌ GSH [extracellular] + HCO3- [extracellular] + prostaglandin I2 [cytosol]
   Genes: SLCO2A1
   Evidence: PMID 11076394, 11076396, 14579113

251. Resistance-Nodulation-Cell Division (Rnd) Tcdb:2.A.60.1.2
   GSH [cytosol] + HCO3- [cytosol] + 10-HETE [extracellular] ⇌ 10-HETE [cytosol] + GSH [extracellular] + HCO3- [extracellular]
   Genes: SLCO2A1
   Evidence: PMID 11076394, 11076396, 14579113

252. Organic Anion Transporter 5 Utilized Transport
   10-HETE [extracellular] ⇌ 10-HETE [cytosol]
   Genes: SLC22A10
   Evidence: PMID 11023036, 12739169, 12856180, 12883891, 1554704, 18021224, 4553030, 793184, 8725559, 8781017

253. Bicarbonate Transport (HCl/ (Hcl/NaHCO3 Exchange)
   chloride [cytosol] + H+ [cytosol] + HCO3- [extracellular] + Na+ [extracellular] ⇌ chloride [extracellular] + H+ [extracellular] + HCO3- [cytosol] + Na+ [cytosol]
   Genes: SLC4A8 or SLC4A10
   Evidence: PMID 14722772

254. HMR_4956
   2 chloride [extracellular] + K+ [extracellular] + Na+ [extracellular] → 2 chloride [cytosol] + K+ [cytosol] + Na+ [cytosol]
   Genes: SLC12A2 or SLC12A1
   Evidence: PMID 12739168, 8640224

255. HMR_5990
   chloride [cytosol] + K+ [cytosol] → chloride [extracellular] + K+ [extracellular]
   Genes: SLC12A7 or SLC12A4 or SLC12A5 or SLC12A6
   Evidence: PMID 12739168, 8663127

256. HMR_5454
   chloride [extracellular] + 2 Na+ [extracellular] + taurine [extracellular] → chloride [cytosol] + 2 Na+ [cytosol] + taurine [cytosol]
   Genes: SLC6A6
   Evidence: PMID 12719981

257. Betaine Transport by Bgt
   betaine [extracellular] + chloride [extracellular] + Na+ [extracellular] ⇌ betaine [cytosol] + chloride [cytosol] + Na+ [cytosol]
   Genes: SLC6A12

258. GABA Transport by Bgt
   4-aminobutyrate [extracellular] + chloride [extracellular] + Na+ [extracellular] ⇌ 4-aminobutyrate [cytosol] + chloride [cytosol] + Na+ [cytosol]
   Genes: SLC6A12

259. HMR_7738
   3 4-aminobutyrate [cytosol] + ATP [cytosol] + H2O [cytosol] → 3 4-aminobutyrate [extracellular] + ADP [cytosol] + Pi [cytosol]
   Genes: SLC32A1

260. HMR_4691
   4-aminobutyrate [extracellular] + 2 Na+ [extracellular] → 4-aminobutyrate [cytosol] + 2 Na+ [cytosol]
   Genes: SLC6A13 or SLC6A12 or SLC6A11 or SLC6A1

261. HMR_4692
   4-aminobutyrate [cytosol] ⇌ 4-aminobutyrate [mitochondria]

262. GABA Secretion via Secretory Vesicle (ATP Driven)
   4-aminobutyrate [cytosol] + ATP [cytosol] + H2O [cytosol] → 4-aminobutyrate [extracellular] + ADP [cytosol] + H+ [cytosol] + Pi [cytosol]
   Genes: SLC32A1
   Evidence: PMID 12750892, 15383652

263. HMR_8354
   4-aminobutyrate [extracellular] + H+ [extracellular] → 4-aminobutyrate [cytosol] + H+ [cytosol]
   Genes: SLC36A1

264. HMR 9604
   4-aminobutyrate [extracellular] + 2 chloride [extracellular] + 3 Na+ [extracellular] → 4-aminobutyrate [cytosol] + 2 chloride [cytosol] + 3 Na+ [cytosol]
   Genes: SLC6A12

265. 2-Methylbutyrylglycine Transport, Extracellular
   chloride [cytosol] + 3 Na+ [cytosol] + 2-methylbutyrylglycine [cytosol] ⇌ chloride [extracellular] + 3 Na+ [extracellular] + 2-methylbutyrylglycine [extracellular]
   Genes: SLC6A5
   Evidence: PMID 16899062, 2345678, 15817498, 12719981

266. HMR_5455
   chloride [extracellular] + glycine [extracellular] + 2 Na+ [extracellular] → chloride [cytosol] + glycine [cytosol] + 2 Na+ [cytosol]
   Genes: SLC6A9 or SLC6A14
   Evidence: PMID 12719981

267. 3-Methyl-Crotonyl-Glycine Transport, Extracellular
   chloride [cytosol] + 3 Na+ [cytosol] + 3-methylcrotonoylglycine [cytosol] ⇌ chloride [extracellular] + 3 Na+ [extracellular] + 3-methylcrotonoylglycine [extracellular]
   Genes: SLC6A5
   Evidence: PMID 20649585, 12719981

268. HMR_5457
   chloride [extracellular] + glycine [extracellular] + 3 Na+ [extracellular] → chloride [cytosol] + glycine [cytosol] + 3 Na+ [cytosol]
   Genes: SLC6A5

269. Isovalerylglycine Transport, Extracellular
   chloride [cytosol] + 3 Na+ [cytosol] + isovalerylglycine [cytosol] ⇌ chloride [extracellular] + 3 Na+ [extracellular] + isovalerylglycine [extracellular]
   Genes: SLC6A5
   Evidence: PMID 20649585, 12719981

270. HMR_6058
   chloride [extracellular] → chloride [cytosol]
   Genes: SLC26A7 or SLC26A9
   Evidence: PMID 12811560

271. HMR_6524
   chloride [extracellular] + Na+ [extracellular] → chloride [cytosol] + Na+ [cytosol]
   Genes: SLC12A3

272. HMR_6525
   chloride [extracellular] + HCO3- [cytosol] → chloride [cytosol] + HCO3- [extracellular]
   Genes: SLC4A1 or CELSR3 or SLC26A4 or SLC26A3 or SLC4A9 or SLC4A3 or SLC4A2

273. Folate Transport by OATP
   folate [extracellular] + HCO3- [cytosol] ⇌ folate [cytosol] + HCO3- [extracellular]
   Genes: SLCO1A2 or SLCO1B1

274. HMR_7684
   folate [cytosol] + hydroxide [extracellular] ⇌ folate [extracellular] + hydroxide [cytosol]
   Genes: SLC19A1
   Evidence: PMID 9602167

275. HMR_5007
   folate [extracellular] → folate [cytosol]
   Genes: FOLR1 or FOLR3 or FOLR2
   Evidence: PMID 14739191, 14977409, 14998787, 16109384, 16171773, 16750224

276. HMR_5006
   folate [cytosol] → folate [mitochondria]
   Evidence: PMID 14739191, 14977409, 14998787, 16109384, 16171773, 16750224

277. Folate Transport via Anion Antiport, EC 3.1.3.11
   folate [extracellular] + H2O [cytosol] ⇌ folate [cytosol] + H2O [extracellular]
   Genes: SLC19A1
   Evidence: PMID 11375437, 14770311

278. Folate Transport by ABCa11
   ATP [cytosol] + folate [cytosol] + H2O [cytosol] → ADP [cytosol] + folate [extracellular] + H+ [cytosol] + Pi [cytosol]
   Genes: ABCB4 or ABCC2 or ABCC1 or ABCC5 or ABCG2 or ABCC11 or ABCC4

279. Transport of Folate
   folate [extracellular] + H+ [extracellular] → folate [cytosol] + H+ [cytosol]
   Genes: SLC46A1
   Evidence: PMID 19762432

280. Folate Transport by Oats
   folate [extracellular] + sulfate [cytosol] ⇌ folate [cytosol] + sulfate [extracellular]
   Genes: SLC22A7 or SLC22A8 or SLC22A11

281. HMR_1914
   HCO3- [cytosol] + sulfate [extracellular] → HCO3- [extracellular] + sulfate [cytosol]
   Genes: SLC26A3 or SLC26A1 or SLC26A7 or SLC26A2 or SLC26A9 or SLC26A11
   Evidence: PMID 12759755

282. Transport of 5Beta-Cholestane-3Alpha, 7Alpha, 12Alpha, 24S, 25-Pentol, Atiport with Bicarbonate
   HCO3- [extracellular] + 5beta-cholestane-3alpha,7alpha,12alpha,24s,25-pentol [cytosol] ⇌ HCO3- [cytosol] + 5beta-cholestane-3alpha,7alpha,12alpha,24s,25-pentol [extracellular]
   Evidence: PMID 9334206

283. HMR_4946
   2 HCO3- [cytosol] + sulfate [extracellular] → 2 HCO3- [extracellular] + sulfate [cytosol]
   Genes: SLC26A3 or SLC26A1 or SLC26A7 or SLC26A2 or SLC26A9 or SLC26A11
   Evidence: PMID 12759755

284. 12-Dehydrocholic acid transport via bicarbonate countertransport
   HCO3- [cytosol] + 12-Dehydrocholic acid; 12-Oxodeoxycholic acid; 12oxo-3alpha,7alpha-Dihydroxy-5beta-cholan-24-oic acid [extracellular] ⇌ HCO3- [extracellular] + 12-Dehydrocholic acid; 12-Oxodeoxycholic acid; 12oxo-3alpha,7alpha-Dihydroxy-5beta-cholan-24-oic acid [cytosol]
   Genes: SLCO1B3 or SLCO1B1 or SLC51A or SLC51B
   Evidence: PMID 25210150, 26579438

285. 12-Dehydrocholic acid ABC bile acid transporter
   ATP [cytosol] + H2O [cytosol] + 12-Dehydrocholic acid; 12-Oxodeoxycholic acid; 12oxo-3alpha,7alpha-Dihydroxy-5beta-cholan-24-oic acid [cytosol] → ADP [cytosol] + H+ [cytosol] + Pi [cytosol] + 12-Dehydrocholic acid; 12-Oxodeoxycholic acid; 12oxo-3alpha,7alpha-Dihydroxy-5beta-cholan-24-oic acid [extracellular]
   Genes: ABCC2 or ABCB11 or ABCC3 or ABCC4
   Evidence: PMID 25210150, 26579438, 23506869

286. 12-Dehydrocholic acid transport via sodium cotransport
   2 Na+ [extracellular] + 12-Dehydrocholic acid; 12-Oxodeoxycholic acid; 12oxo-3alpha,7alpha-Dihydroxy-5beta-cholan-24-oic acid [extracellular] → 2 Na+ [cytosol] + 12-Dehydrocholic acid; 12-Oxodeoxycholic acid; 12oxo-3alpha,7alpha-Dihydroxy-5beta-cholan-24-oic acid [cytosol]
   Genes: SLC10A1
   Evidence: PMID 25210150, 26579438

287. 3-Dehydrochenodeoxycholic acid transport via bicarbonate countertransport
   HCO3- [cytosol] + 3-Dehydrochenodeoxychollyc acid; 7oxo-3alpha-hydroxy-5beta-cholan-24-oic acid [extracellular] ⇌ HCO3- [extracellular] + 3-Dehydrochenodeoxychollyc acid; 7oxo-3alpha-hydroxy-5beta-cholan-24-oic acid [cytosol]
   Genes: SLCO1B3 or SLCO1B1 or SLC51A or SLC51B
   Evidence: PMID 25210150, 26579438

288. 3-Dehydrochenodeoxycholic acid ABC bile acid transporter
   ATP [cytosol] + H2O [cytosol] + 3-Dehydrochenodeoxychollyc acid; 7oxo-3alpha-hydroxy-5beta-cholan-24-oic acid [cytosol] → ADP [cytosol] + H+ [cytosol] + Pi [cytosol] + 3-Dehydrochenodeoxychollyc acid; 7oxo-3alpha-hydroxy-5beta-cholan-24-oic acid [extracellular]
   Genes: ABCC2 or ABCB11 or ABCC3 or ABCC4
   Evidence: PMID 25210150, 26579438, 23506869

289. 3-Dehydrochenodeoxycholic acid transport via sodium cotransport
   2 Na+ [extracellular] + 3-Dehydrochenodeoxychollyc acid; 7oxo-3alpha-hydroxy-5beta-cholan-24-oic acid [extracellular] → 2 Na+ [cytosol] + 3-Dehydrochenodeoxychollyc acid; 7oxo-3alpha-hydroxy-5beta-cholan-24-oic acid [cytosol]
   Genes: SLC10A1
   Evidence: PMID 25210150, 26579438

290. 3-Dehydrocholic acid  transport via bicarbonate countertransport
   HCO3- [cytosol] + 3-Dehydrocholic acid; 3oxo-7alpha,12alpha-Dihydroxy-5beta-cholan-24-oic acid [extracellular] ⇌ HCO3- [extracellular] + 3-Dehydrocholic acid; 3oxo-7alpha,12alpha-Dihydroxy-5beta-cholan-24-oic acid [cytosol]
   Genes: SLCO1B3 or SLCO1B1 or SLC51A or SLC51B
   Evidence: PMID 25210150, 26579438

291. 3-Dehydrocholic acid  ABC bile acid transporter
   ATP [cytosol] + H2O [cytosol] + 3-Dehydrocholic acid; 3oxo-7alpha,12alpha-Dihydroxy-5beta-cholan-24-oic acid [cytosol] → ADP [cytosol] + H+ [cytosol] + Pi [cytosol] + 3-Dehydrocholic acid; 3oxo-7alpha,12alpha-Dihydroxy-5beta-cholan-24-oic acid [extracellular]
   Genes: ABCC2 or ABCB11 or ABCC3 or ABCC4
   Evidence: PMID 25210150, 26579438, 23506869

292. 3-Dehydrocholic acid  transport via sodium cotransport
   2 Na+ [extracellular] + 3-Dehydrocholic acid; 3oxo-7alpha,12alpha-Dihydroxy-5beta-cholan-24-oic acid [extracellular] → 2 Na+ [cytosol] + 3-Dehydrocholic acid; 3oxo-7alpha,12alpha-Dihydroxy-5beta-cholan-24-oic acid [cytosol]
   Genes: SLC10A1
   Evidence: PMID 25210150, 26579438

293. 3-dehydro-deoxycholic acid transport via bicarbonate countertransport
   HCO3- [cytosol] + 3-dehydro-Deoxycholate [extracellular] ⇌ HCO3- [extracellular] + 3-dehydro-Deoxycholate [cytosol]
   Genes: SLCO1B3 or SLCO1B1 or SLC51A or SLC51B
   Evidence: PMID 25210150, 26579438

294. 3-dehydro-deoxycholic acid ABC bile acid transporter
   ATP [cytosol] + H2O [cytosol] + 3-dehydro-Deoxycholate [cytosol] → ADP [cytosol] + H+ [cytosol] + Pi [cytosol] + 3-dehydro-Deoxycholate [extracellular]
   Genes: ABCC2 or ABCB11 or ABCC3
   Evidence: PMID 25210150, 26579438

295. 3-dehydro-deoxycholic acid transport via sodium cotransport
   2 Na+ [extracellular] + 3-dehydro-Deoxycholate [extracellular] → 2 Na+ [cytosol] + 3-dehydro-Deoxycholate [cytosol]
   Genes: SLC10A1
   Evidence: PMID 25210150, 26579438

296. 3-dehydro-lithocholic acid transport via bicarbonate countertransport
   HCO3- [cytosol] + 3-dehydro-Lithocholate [extracellular] ⇌ HCO3- [extracellular] + 3-dehydro-Lithocholate [cytosol]
   Genes: SLCO1B3 or SLCO1B1 or SLC51A or SLC51B
   Evidence: PMID 25210150, 26579438

297. 3-dehydro-lithocholic acid ABC bile acid transporter
   ATP [cytosol] + H2O [cytosol] + 3-dehydro-Lithocholate [cytosol] → ADP [cytosol] + H+ [cytosol] + Pi [cytosol] + 3-dehydro-Lithocholate [extracellular]
   Genes: ABCC2 or ABCB11 or ABCC3
   Evidence: PMID 25210150, 26579438

298. 3-dehydro-lithocholic acid transport via sodium cotransport
   2 Na+ [extracellular] + 3-dehydro-Lithocholate [extracellular] → 2 Na+ [cytosol] + 3-dehydro-Lithocholate [cytosol]
   Genes: SLC10A1
   Evidence: PMID 25210150, 26579438

299. 7-Dehydrochenodeoxycholic acid transport via bicarbonate countertransport
   HCO3- [cytosol] + 7-Dehydrochenodeoxycholic acid; 7oxo-3alpha-hydroxy-5beta-cholan-24-oic acid [extracellular] ⇌ HCO3- [extracellular] + 7-Dehydrochenodeoxycholic acid; 7oxo-3alpha-hydroxy-5beta-cholan-24-oic acid [cytosol]
   Genes: SLCO1B3 or SLCO1B1 or SLC51A or SLC51B
   Evidence: PMID 25210150, 26579438

300. 7-Dehydrochenodeoxycholic acid ABC bile acid transporter
   ATP [cytosol] + H2O [cytosol] + 7-Dehydrochenodeoxycholic acid; 7oxo-3alpha-hydroxy-5beta-cholan-24-oic acid [cytosol] → ADP [cytosol] + H+ [cytosol] + Pi [cytosol] + 7-Dehydrochenodeoxycholic acid; 7oxo-3alpha-hydroxy-5beta-cholan-24-oic acid [extracellular]
   Genes: ABCC2 or ABCB11 or ABCC3 or ABCC4
   Evidence: PMID 25210150, 26579438, 23506869

301. 7-Dehydrochenodeoxycholic acid transport via sodium cotransport
   2 Na+ [extracellular] + 7-Dehydrochenodeoxycholic acid; 7oxo-3alpha-hydroxy-5beta-cholan-24-oic acid [extracellular] → 2 Na+ [cytosol] + 7-Dehydrochenodeoxycholic acid; 7oxo-3alpha-hydroxy-5beta-cholan-24-oic acid [cytosol]
   Genes: SLC10A1
   Evidence: PMID 25210150, 26579438

302. 7-Dehydrocholic acid transport via bicarbonate countertransport
   HCO3- [cytosol] + 7-Dehydrocholic acid; 7-Oxodeoxycholic acid; 7oxo-3alpha,12alpha-Dihydroxy-5beta-cholan-24-oic acid [extracellular] ⇌ HCO3- [extracellular] + 7-Dehydrocholic acid; 7-Oxodeoxycholic acid; 7oxo-3alpha,12alpha-Dihydroxy-5beta-cholan-24-oic acid [cytosol]
   Genes: SLCO1B3 or SLCO1B1 or SLC51A or SLC51B
   Evidence: PMID 25210150, 26579438

303. 7-Dehydrocholic acid ABC bile acid transporter
   ATP [cytosol] + H2O [cytosol] + 7-Dehydrocholic acid; 7-Oxodeoxycholic acid; 7oxo-3alpha,12alpha-Dihydroxy-5beta-cholan-24-oic acid [cytosol] → ADP [cytosol] + H+ [cytosol] + Pi [cytosol] + 7-Dehydrocholic acid; 7-Oxodeoxycholic acid; 7oxo-3alpha,12alpha-Dihydroxy-5beta-cholan-24-oic acid [extracellular]
   Genes: ABCC2 or ABCB11 or ABCC3 or ABCC4
   Evidence: PMID 25210150, 26579438, 23506869

304. 7-Dehydrocholic acid transport via sodium cotransport
   2 Na+ [extracellular] + 7-Dehydrocholic acid; 7-Oxodeoxycholic acid; 7oxo-3alpha,12alpha-Dihydroxy-5beta-cholan-24-oic acid [extracellular] → 2 Na+ [cytosol] + 7-Dehydrocholic acid; 7-Oxodeoxycholic acid; 7oxo-3alpha,12alpha-Dihydroxy-5beta-cholan-24-oic acid [cytosol]
   Genes: SLC10A1
   Evidence: PMID 25210150, 26579438